One subsystem of BiGGr 562_50217, a genome-scale metabolic model of Escherichia coli (genome 562.50217): 14 reactions and 12 genes.
The model file names no subsystems; reactions are grouped by the subsystem or pathway that their identifiers have in BiGG, VMH, KEGG or MetaCyc, so a group may be only a fragment of its pathway.

- CO2 + H2O ⇌ hydron + hydrogencarbonate in the cytosol. HCO3 equilibration reaction, encoded by CPHJICIB_00752 or CPHJICIB_00555.
- cyanate + 3 hydron + hydrogencarbonate → 2 CO2 + ammonium in the cytosol. Cyanate aminohydrolase (EC 4.2.1.104), encoded by CPHJICIB_00554.
- H2O + 2 hydron + (-)-ureidoglycolate → CO2 + glyoxylate + 2 ammonium in the cytosol. Ureidoglycolate hydrolase (EC 3.5.1.116, 3.5.3.19), encoded by CPHJICIB_00392.
- ATP(4-) + CO2 + ammonium ⇌ ADP(3-) + carbamoyl phosphate(2-) + 2 hydron in the cytosol. Carbamate kinase (EC 2.7.2.2), encoded by CPHJICIB_00377.
- hydron + NADH(2-) + 2 nitric oxide → H2O + dinitrogen oxide + NAD(1-) in the cytosol. NADH:flavorubredoxin oxidoreductase (EC 1.7.1.14), encoded by CPHJICIB_02634 and CPHJICIB_02635.
- allantoate + H2O + 2 hydron → CO2 + ammonium + (S)-2-ureidoglycine zwitterion in the cytosol. Allantoate amidinohydrolase, encoded by CPHJICIB_00382.
- H2O + (S)-2-ureidoglycine zwitterion → ammonium + (-)-ureidoglycolate in the cytosol. ureidoglycine aminohydrolase, encoded by CPHJICIB_00383.
- 1-(5-hydroxy-2-oxo-2,3-dihydroimidazol-4-yl)urea + H2O → allantoate + hydron in the cytosol. allantoinase (EC 3.5.2.5), encoded by CPHJICIB_00386.
- NADPH(4-) + 2 nitric oxide + 2 dioxygen → hydron + NADP(3-) + 2 nitrate in the cytosol. nitric oxide dioxygenase (EC 1.14.12.17), encoded by CPHJICIB_02768.
- NADH(2-) + 2 nitric oxide + 2 dioxygen → hydron + NAD(1-) + 2 nitrate in the cytosol. nitric oxide dioxygenase (EC 1.14.12.17), encoded by CPHJICIB_02768.
- dopaminium(1+) + H2O + dioxygen → 3,4-dihydroxyphenylacetaldehyde + hydrogen peroxide + ammonium in the periplasm. 4-(2-Aminoethyl)-1,2-benzenediol:oxygen oxidoreductase(deaminating)(flavin-containing) (EC 1.4.3.21, 1.4.3.4, 1.4.9.2), encoded by CPHJICIB_04050.
- H2O + dioxygen + tyraminium → (4-hydroxyphenyl)acetaldehyde + hydrogen peroxide + ammonium in the periplasm. Tyramine:oxygen oxidoreductase(deaminating)(flavin-containing) (periplasm) (EC 1.4.3.21, 1.4.3.22, 1.4.3.4), encoded by CPHJICIB_04050.
- H2O + dioxygen + 2-phenylethanaminium → hydrogen peroxide + ammonium + phenylacetaldehyde in the periplasm. Phenethylamine oxidase (EC 1.4.3.21, 1.4.3.22, 1.4.3.4), encoded by CPHJICIB_04050.
- oxalurate + phosphate → carbamoyl phosphate(2-) + oxamate in the cytosol. oxamate transcarbamoylase (EC 2.1.3.5), no gene assigned.

Subsystem: Nitrogen metabolism